# Sulfur cycle - Serratia marcescens SM39
KEGG pathway smar01320
Organism: Serratia marcescens SM39 (Prokaryotes > Bacteria > Enterobacteria > Serratia)
Genes are placed on KEGG's reference pathway by orthology. The organism may not use every step.
Class: Pathway map

[Assimilatory sulfate reduction, sulfate => H2S (module M00176, complete in this genome)]
1) Sulfate => Adenylyl sulfate. ATP + Sulfate <=> Diphosphate + Adenylyl sulfate (R00529, EC 2.7.7.4). Catalysed by sulfate adenylyltransferase subunit 1: cysN (SM39_0130); sulfate adenylyltransferase subunit 2: cysD (SM39_0129).
2) Adenylyl sulfate => 3'-Phosphoadenylyl sulfate. ATP + Adenylyl sulfate <=> ADP + 3'-Phosphoadenylyl sulfate (R00509, EC 2.7.1.25). Catalysed by adenylylsulfate kinase: cysC (SM39_0131).
3) 3'-Phosphoadenylyl sulfate => Sulfite. Thioredoxin + 3'-Phosphoadenylyl sulfate <=> Thioredoxin disulfide + Sulfite + Adenosine 3',5'-bisphosphate (R02021, EC 1.8.4.8). Catalysed by phosphoadenosine phosphosulfate reductase: cysH (SM39_0124).
4) Sulfite => Hydrogen sulfide. Hydrogen sulfide + 3 NADP+ + 3 H2O <=> Sulfite + 3 NADPH + 3 H+ (R00858, EC 1.8.1.2). Catalysed by sulfite reductase (NADPH) flavoprotein alpha-component: cysJ (SM39_0122), SM39_0791; sulfite reductase (NADPH) hemoprotein beta-component: cysI (SM39_0123).

[Further reactions]
- Hydrogen sulfide => L-Cysteine. O-Acetyl-L-serine + Hydrogen sulfide <=> L-Cysteine + Acetate (R00897, EC 2.5.1.47). Catalysed by cysteine synthase: SM39_0412, cysK (SM39_3058).
- Links Tetrathionate and Thiosulfate. Tetrathionate + 2 e- <=> 2 Thiosulfate (R10150). Catalysed by tetrathionate reductase subunit A: ttrA (SM39_2832); tetrathionate reductase subunit B: ttrB (SM39_2834); tetrathionate reductase subunit C: ttrC (SM39_2833).

[Modules complete in this genome]
- Cysteine biosynthesis, serine => cysteine (M00021)
- Assimilatory sulfate reduction, sulfate => H2S (M00176)
